Caprolactam degradation - Shigella sp. PIB
KEGG pathway shig00930
Organism: Shigella sp. PIB (Prokaryotes > Bacteria > Enterobacteria > Shigella)
Projected from a reference pathway through KEGG orthologs, so not all of it need apply to this organism.
Only part of this genome's gene assignments is listed here.
Class: Metabolism > Xenobiotics biodegradation and metabolism

## Reactions
  5-Carboxy-2-pentenoyl-CoA => (3S)-3-Hydroxyadipyl-CoA. 5-Carboxy-2-pentenoyl-CoA + H2O <=> (3S)-3-Hydroxyadipyl-CoA (R06942, EC 4.2.1.17). Catalysed by 3-hydroxyacyl-CoA dehydrogenase / enoyl-CoA hydratase / 3-hydroxybutyryl-CoA epimerase: fadJ (LXH19_07375); 3-hydroxyacyl-CoA dehydrogenase / enoyl-CoA hydratase / 3-hydroxybutyryl-CoA epimerase / enoyl-CoA isomerase: fadB (LXH19_21645).
  (3S)-3-Hydroxyadipyl-CoA => 3-Oxoadipyl-CoA. (3S)-3-Hydroxyadipyl-CoA + NAD+ <=> 3-Oxoadipyl-CoA + NADH + H+ (R06941, EC 1.1.1.35). Catalysed by 3-hydroxyacyl-CoA dehydrogenase / enoyl-CoA hydratase / 3-hydroxybutyryl-CoA epimerase: fadJ; 3-hydroxyacyl-CoA dehydrogenase / enoyl-CoA hydratase / 3-hydroxybutyryl-CoA epimerase / enoyl-CoA isomerase: fadB.
